Pseudomonas_mandelii (AuReMe/HoloInteract): 3-hydroxypropanoate/4-hydroxybutanate cycle
Organism: Pseudomonas mandelii
6 reactions and 16 genes.

1. acetyl-CoA C-acyltransferase FadA (ACETYL-COA-ACETYLTRANSFER-RXN)
   2 acetyl-CoA ⇌ acetoacetyl-CoA + CoA  (cytosol)
   Genes: (K3369_RS14760) or (K3369_RS21455) or (K3369_RS22225) or (K3369_RS18870) or (K3369_RS04235) or (K3369_RS15580)

2. 3-hydroxyacyl-CoA dehydrogenase (RXN-11662)
   (S)-3-hydroxybutanoyl-CoA + NAD+ ⇌ acetoacetyl-CoA + NADH + H+  (cytosol)
   Genes: K3369_RS21460

3. methylmalonyl-CoA epimerase (METHYLMALONYL-COA-EPIM-RXN)
   (R)-methylmalonyl-CoA ⇌ (S)-methylmalonyl-CoA  (cytosol)
   Genes: K3369_RS18455

4. carbonate dehydratase (RXN0-5224)
   hydrogencarbonate + H+ ⇌ CO2 + H2O  (cytosol)
   Genes: (K3369_RS01380) or (K3369_RS26620) or (K3369_RS13345)

5. acetyl-CoA carboxylase biotin carboxylase subunit (BIOTIN-CARBOXYL-RXN)
   hydrogencarbonate + a [biotin carboxyl-carrier-protein dimer]-N6-biotinyl-L-lysine + ATP → phosphate + a [carboxyl-carrier protein dimer]-N6-carboxybiotinyl-L-lysine + ADP + H+  (cytosol)
   Genes: (K3369_RS04045) or (K3369_RS00575) or (K3369_RS12655)

6. acetyl-CoA carboxylase (RXN0-5055)
   acetyl-CoA + a [carboxyl-carrier protein dimer]-N6-carboxybiotinyl-L-lysine → malonyl-CoA + a [biotin carboxyl-carrier-protein dimer]-N6-biotinyl-L-lysine  (cytosol)
   Genes: (K3369_RS12650) or (K3369_RS20620)